AGORA 1.03 Pseudomonas nitroreducens HBP1: Glutamate metabolism
Organism: Pseudomonas nitroreducens HBP1
11 reactions and 15 genes.

reaction | equation | compartment | EC | gene rule | PMID
glutamate racemase | D-Glutamate ⇌ L-glutamate(1-) | cytosol | 5.1.1.3 | g.214879.CDS.776 or (g.214879.CDS.1751 or g.214879.CDS.549) | -
4-aminobutyrate transaminase | 4-Aminobutanoate + 2-Oxoglutarate ⇌ L-glutamate(1-) + Succinic semialdehyde | cytosol | - | g.214879.CDS.2929 or g.214879.CDS.5603 | -
L-Alanine Transaminase | 2-Oxoglutarate + L-alanine ⇌ L-glutamate(1-) + pyruvate | cytosol | 2.6.1.2 | - | -
Glutamine Synthetase | ATP + L-glutamate(1-) + Ammonium → ADP + L-glutamine + H+ + phosphate | cytosol | 6.3.1.2 | g.214879.CDS.688 or (g.214879.CDS.5477 or g.214879.CDS.5396) | -
glutaminase | L-glutamine + H2O → L-glutamate(1-) + Ammonium | cytosol | 1.4.1.13, 1.4.7.1, 3.5.1.2 | g.214879.CDS.1323 | -
Glutamate Decarboxylase | L-glutamate(1-) + H+ → 4-Aminobutanoate + CO2 | cytosol | 4.1.1.15 | g.214879.CDS.4960 | -
glutamate dehydrogenase (NAD) | L-glutamate(1-) + H2O + NAD+ → 2-Oxoglutarate + H+ + NADH + Ammonium | cytosol | 1.4.1.2, 1.4.1.3, 1.4.1.4 | g.214879.CDS.3929 | -
glutamate dehydrogenase (NADP) | L-glutamate(1-) + H2O + NADP+ ⇌ 2-Oxoglutarate + H+ + NADPH + Ammonium | cytosol | 1.4.1.13, 1.4.1.3, 1.4.1.4 | g.214879.CDS.1331 | -
L-Glutamate:NADP+ oxidoreductase (transaminating) | 2 L-glutamate(1-) + NADP+ ⇌ 2-Oxoglutarate + L-glutamine + H+ + NADPH | cytosol | - | g.214879.CDS.2614 and g.214879.CDS.2899 | -
1-pyrroline-5-carboxylate dehydrogenase | 1-Pyrroline-5-carboxylate + 2 H2O + NAD+ → L-glutamate(1-) + H+ + NADH | cytosol | 1.2.1.88, 1.5.1.12 | g.214879.CDS.3326 | -
1-pyrroline-5-carboxylate dehydrogenase | L-Glutamate 5-semialdehyde + H2O + NAD+ → L-glutamate(1-) + 2 H+ + NADH | cytosol | 1.2.1.88, 1.5.1.12 | g.214879.CDS.3326 | -